Reactions with no subsystem in an organism or community that the file does not name (part 1 of 6)
Subsystem of Terrimonas (asaldivar93/cobra), a genome-scale metabolic model of an organism or community that the file does not name. It holds 1161 reactions and 2631 genes.

- ATP + 5-Formyltetrahydrofolate → 5,10-Methenyltetrahydrofolate + ADP + Phosphate in the cytosol. _5_FORMYL_THF_CYCLO_LIGASE_RXN_Teas, encoded by YER183C or AT5G13050 or G-7102 or EG11158.
- 5,10-Methylenetetrahydrofolate + NADP+ ⇌ 5,10-Methenyltetrahydrofolate + NADPH in the cytosol. _METHYLENETHFDEHYDROG_NADP_RXN_Teas, encoded by G-12417 or G-161 or G-3001 or G-3106 or G-6721 or HS02138 or G-55159 or EG10328.
- 5,10-Methenyltetrahydrofolate + H2O ⇌ 10-Formyltetrahydrofolate + PROTON cy in the cytosol. _METHENYLTHFCYCLOHYDRO_RXN_Teas, encoded by G-12417 or G-161 or G-3003 or G-3106 or G-6721 or HS02138 or G-55159 or HS00858 or EG10328.
- N1-(5-Phospho-D-ribosyl)glycinamide + 10-Formyltetrahydrofolate ⇌ N2-Formyl-N1-(5-phospho-D-ribosyl)glycinamide + PROTON cy + 5,6,7,8-Tetrahydrofolate in the cytosol. _GART_RXN_Teas, encoded by YDR408C or HS08358 or EG10799.
- ATP + N2-Formyl-N1-(5-phospho-D-ribosyl)glycinamide + L-Glutamine + H2O ⇌ PROTON cy + L-Glutamate + ADP + Phosphate + Phosphoribosylformylglycineamidine in the cytosol. _FGAMSYN_RXN_Teas, encoded by YGR061C or HS11329 or EG10797.
- ATP + Phosphoribosylformylglycineamidine ⇌ PROTON cy + ADP + Phosphate + 5-Aminoimidazole ribonucleotide in the cytosol. _AIRS_RXN_Teas, encoded by YGL234W or HS08358 or EG10798.
- 5-Aminoimidazole ribonucleotide + ATP + Bicarbonate → 2 PROTON cy + 5-phosphoribosyl-5-carboxyaminoimidazole + ADP + Phosphate in the cytosol. _RXN0_742_Teas, encoded by EG10796.
- 5-phosphoribosyl-5-carboxyaminoimidazole → 5-amino-1-(5-phospho-D-ribosyl)imidazole-4-carboxylate in the cytosol. _RXN0_743_Teas, encoded by EG10793.
- ATP + 5-amino-1-(5-phospho-D-ribosyl)imidazole-4-carboxylate + 1-deoxy-1-(N6-lysino)-D-fructose → PROTON cy + ADP + Phosphate + (S)-2-[5-Amino-1-(5-phospho-D-ribosyl)imidazole-4-carboxamido]succinate in the cytosol. _SAICARSYN_RXN_Teas, encoded by YAR015W or HS05155 or EG10791.
- 5,10-Methylenetetrahydrofolate + PROTON cy + NADH ⇌ 5-Methyltetrahydrofolate + NAD+ in the cytosol. _15120_RXN_Teas, encoded by AT3G59970 or AT2G44160 or G-34525 or G-34526 or G-34527 or G-34524 or G-34521 or G-34520 or EG10585.
- 5-Methyltetrahydrofolate + L-Homocysteine → L-Methionine + 5,6,7,8-Tetrahydrofolate in the cytosol. _HOMOCYSMETB12_RXN_Teas, encoded by G-80661 or G-80662 or G-80663 or G-7001 or G18NG-11090 or HS04076 or G-58242 or EG10587.
- (S)-S-adenosyl-L-methionine + a 7-aminomethyl-7-deazaguanine at position 34 of a tRNA containing GUN anticodon ⇌ an epoxyqueuosine at position 34 of a tRNA containing GUN anticodon + Adenine + L-Methionine + PROTON cy in the cytosol. _RXN0_1342_Teas, encoded by G12WB-2964 or EG10812.
- Adenine + Alpha-D-Ribose 1-phosphate ⇌ Adenosine + Phosphate in the cytosol. _ADENPHOSPHOR_RXN_Teas, encoded by G-44359 or EG10222 or EG12159.
- Adenosine + H2O + PROTON cy → Inosine + Ammonia in the cytosol. _ADENODEAMIN_RXN_Teas, encoded by HS02191 or EG10030.
- Inosine + Phosphate ⇌ Hypoxanthine + Alpha-D-Ribose 1-phosphate in the cytosol. _INOPHOSPHOR_RXN_Teas, encoded by HS02151 or G85 or EG10222 or EG12159.
- Hypoxanthine + 5-Phospho-alpha-D-ribose 1-diphosphate → IMP + Diphosphate in the cytosol. _HYPOXANPRIBOSYLTRAN_RXN_Teas, encoded by HS09275 or AT1G71750 or G-12186 or YDR399W or EG20098 or EG10414.
- IMP + H2O + NAD+ ⇌ (9-D-Ribosylxanthine)-5'-phosphate + NADH + PROTON cy in the cytosol. _IMP_DEHYDROG_RXN_Teas, encoded by IMPDH or HS02896 or HS11242 or EG10421.
- 7,8-Dihydrofolate + NADPH + PROTON cy → 5,6,7,8-Tetrahydrofolate + NADP+ in the cytosol. _DIHYDROFOLATEREDUCT_RXN_Teas, encoded by G-215 or G-7081 or G-15526 or HS17108 or HS09699 or G6862 or EG10326.
- Glycine + 5,10-Methylenetetrahydrofolate + H2O ⇌ L-Serine + 5,6,7,8-Tetrahydrofolate in the cytosol. _GLYOHMETRANS_RXN_Teas, encoded by G-162 or G-3267 or G-3321 or G-6541 or YBR263W or YLR058C or AT4G37930 or HS00049 or HS01069 or EG10408.
- Glyoxylate + L-Serine ⇌ Hydroxypyruvate + Glycine in the cytosol. _SERINE__GLYOXYLATE_AMINOTRANSFERASE_RXN_Teas, encoded by G-3301 or G-3286.
- Glycine + NAD+ + 5,6,7,8-Tetrahydrofolate → Ammonia + CO2 + 5,10-Methylenetetrahydrofolate + NADH in the cytosol. _GCVMULTI_RXN_Teas, encoded by EG10543 or EG11810 or EG10371 or EG11442 or G-9891 or G-9892 or G-9893 or G-9894 or AT2G35370 or AT2G35120 or HS06771 or HS07223 or HS00622 or HS01727. Closed in the default model.
- DUMP + 5,10-Methylenetetrahydrofolate → 7,8-Dihydrofolate + DTMP in the cytosol. _THYMIDYLATESYN_RXN_Teas, encoded by G-15526 or G-7081 or G-11142 or G185E-7013 or HS11096 or EG11002.
- L-Glutamate + 4-{[(2-amino-4-oxo-3,4,7,8-tetrahydropteridin-6-yl)methyl]amino}benzoate + ATP ⇌ PROTON cy + 7,8-Dihydrofolate + Phosphate + ADP in the cytosol. _DIHYDROFOLATESYNTH_RXN_Teas, encoded by AT5G41480 or HS06237 or EG10327.
- PROTON cy + Phosphoenolpyruvate + ADP → Pyruvate + ATP in the cytosol. _PEPDEPHOS_RXN_Teas, encoded by G-3769 or G-3768 or G-9182 or G-9933 or G-9971 or HS07088 or HS00906 or SYNPCC7942_0098 or EG10804 or EG10803.
- Pyruvate + L-Aspartate 4-semialdehyde → (2S,4S)-4-hydroxy-2,3,4,5-tetrahydrodipicolinate(2-) + H2O + PROTON cy in the cytosol. _DIHYDRODIPICSYN_RXN_Teas, encoded by G-4942 or G-5065 or GM-DAPA or BSU16770 or EG10205.
- (2S,4S)-4-hydroxy-2,3,4,5-tetrahydrodipicolinate(2-) + NADH + PROTON cy → (2S)-2,3,4,5-tetrahydropyridine-2,6-dicarboxylate + NAD+ + H2O in the cytosol. _RXN_14014_Teas, encoded by G-5068 or G-4943 or G185E-7022 or EG10206.
- H2O + (2S)-2,3,4,5-tetrahydropyridine-2,6-dicarboxylate + Succinyl-CoA → N-Succinyl-2-L-amino-6-oxoheptanedioate + CoA in the cytosol. _TETHYDPICSUCC_RXN_Teas, encoded by EG10207.
- L-Glutamate + N-Succinyl-2-L-amino-6-oxoheptanedioate → 2-Oxoglutarate + N-Succinyl-LL-2,6-diaminoheptanedioate in the cytosol. _SUCCINYLDIAMINOPIMTRANS_RXN_Teas, encoded by G-5001 or EG10946 or EG10066.
- L-Glutamate + N-Acetyl-L-glutamate 5-semialdehyde ⇌ N2-Acetyl-L-ornithine + 2-Oxoglutarate in the cytosol. _ACETYLORNTRANSAM_RXN_Teas, encoded by G-292 or YOL140W or G-8985 or EG10361 or G6944 or EG10066.
- (+)-threo-isocitric acid + NADP+ ⇌ 2-Oxoglutarate + CO2 + NADPH in the cytosol. _ISOCITDEH_RXN_Teas, encoded by EG10489 or G-9207 or G-12551 or AT1G65930 or G-10013 or G185E-7615 or HP0027 or YLR174W or HS06502 or HS00021.
- 3-(Imidazol-4-yl)-2-oxopropyl phosphate + L-Glutamate ⇌ L-Histidinol phosphate + 2-Oxoglutarate in the cytosol. _HISTAMINOTRANS_RXN_Teas, encoded by G-212 or G-276 or EG10446.
- L-Glutamate + (S)-3-Methyl-2-oxopentanoate ⇌ L-Isoleucine + 2-Oxoglutarate in the cytosol. _BRANCHED_CHAINAMINOTRANSFERILEU_RXN_Teas, encoded by G-9096 or YHR208W or G-9241 or G-9245 or EG10497.
- L-Leucine + 2-Oxoglutarate ⇌ L-Glutamate + 4-Methyl-2-oxopentanoate in the cytosol. _BRANCHED_CHAINAMINOTRANSFERLEU_RXN_Teas, encoded by G-9096 or YHR208W or G-9241 or EG11040 or EG10497.
- 4-Methyl-2-oxopentanoate + CoA + NAD+ ⇌ Isovaleryl-CoA + CO2 + NADH in the cytosol. _2KETO_4METHYL_PENTANOATE_DEHYDROG_RXN_Teas, encoded by HS11696 or HS11695 or HS11697 or G-9089 or G-9088 or G-9091 or G-9092 or HS01727.
- Isovaleryl-CoA + ETF-Oxidized + PROTON cy ⇌ 3-Methylbut-2-enoyl-CoA + ETF-Reduced in the cytosol. _RXN0_2301_Teas, encoded by G-12368 or G-9098 or EG11811.
- 3-Methylbut-2-enoyl-CoA + Bicarbonate + ATP ⇌ 3-Methylglutaconyl-CoA + ADP + Phosphate + PROTON cy in the cytosol. _METHYLCROTONYL_COA_CARBOXYLASE_RXN_Teas, encoded by HS01269 or HS05575 or G-12380 or G-12381.
- Glyceraldehyde 3-phosphate + Phosphate + NAD+ ⇌ PROTON cy + 3-Phospho-D-glyceroyl phosphate + NADH in the cytosol. _GAPOXNPHOSPHN_RXN_Teas, encoded by G-222 or G-200 or G-6981 or G-9865 or AT3G26650 or G-125 or G-9973 or G-10014 or G-14646 or HS03433 or HS02793 or EG10367.
- 3-Phospho-D-glyceroyl phosphate + ADP ⇌ 3-Phospho-D-glycerate + ATP in the cytosol. _PHOSGLYPHOS_RXN_Teas, encoded by G-399 or G-221 or G-201 or G-17677 or G-126 or G-10015 or HS10215 or HS02359 or EG10703.
- 3-Phospho-D-glycerate ⇌ D-Glycerate 2-phosphate in the cytosol. _3PGAREARR_RXN_Teas, encoded by G-202 or G-3786 or G-3787 or G-9857 or G-11105 or G-11106 or SYNPCC7942_0485 or EG12296.
- 3-Phospho-D-glycerate ⇌ D-Glycerate 2-phosphate in the cytosol. _RXN_15513_Teas, encoded by EG11699 or YKL152C or HS09121 or HS10286 or HS10491 or G-3784.
- D-Glycerate 2-phosphate ⇌ Phosphoenolpyruvate + H2O in the cytosol. _2PGADEHYDRAT_RXN_Teas, encoded by G-223 or G-203 or G-3282 or G-9181 or AT2G36530 or G-9856 or G-128 or G-9979 or G-11103 or HS01152 or HS10646 or HS03116 or YHR174W or SYNPCC7942_0639 or EG10258.
- Phosphoenolpyruvate + Bicarbonate → Phosphate + Oxaloacetate in the cytosol. _PEPCARBOX_RXN_Teas, encoded by G-41 or G-2883 or G-11098 or AT3G14940 or EG10756.
- Oxaloacetate + NADH + PROTON cy ⇌ L-Malate + NAD+ in the cytosol. _MALATE_DEH_RXN_Teas, encoded by G-3283 or G185E-5411 or G-9929 or HS07366 or AT5G09660 or AT1G53240 or AT2G22780 or G-15177 or G-15187 or AT3G47520 or HS00361 or G-17775 or EG10576.
- L-Malate ⇌ Fumarate + H2O in the cytosol. _FUMHYDR_RXN_Teas, encoded by HP1325 or G185E-5263 or HS01735 or AT5G50950 or G-17782 or EG10357 or EG10356 or EG11162 or G6903 or EG10358.
- (S)-2-[5-Amino-1-(5-phospho-D-ribosyl)imidazole-4-carboxamido]succinate ⇌ Fumarate + 5-Amino-1-(5-Phospho-D-ribosyl)imidazole-4-carboxamide in the cytosol. _AICARSYN_RXN_Teas, encoded by YLR359W or HS02059 or G-34506 or EG11314.
- 5-Amino-1-(5-Phospho-D-ribosyl)imidazole-4-carboxamide + 10-Formyltetrahydrofolate ⇌ 5-Formamido-1-(5-phospho-D-ribosyl)imidazole-4-carboxamide + 5,6,7,8-Tetrahydrofolate in the cytosol. _AICARTRANSFORM_RXN_Teas, encoded by YMR120C or YLR028C or HS06490 or EG10795.
- 5-Formamido-1-(5-phospho-D-ribosyl)imidazole-4-carboxamide → IMP + H2O in the cytosol. _IMPCYCLOHYDROLASE_RXN_Teas, encoded by G-11183 or YMR120C or YLR028C or HS06490 or EG10795.
- 1-deoxy-1-(N6-lysino)-D-fructose + IMP + GTP → 2 PROTON cy + N6-(1,2-Dicarboxyethyl)-AMP + Phosphate + GDP in the cytosol. _ADENYLOSUCCINATE_SYNTHASE_RXN_Teas, encoded by YNL220W or AT3G57610 or EG10790.
- N6-(1,2-Dicarboxyethyl)-AMP → Fumarate + AMP in the cytosol. _AMPSYN_RXN_Teas, encoded by YLR359W or HS02059 or G-34506 or EG11314.
- Ammonia + Fumarate → 1-deoxy-1-(N6-lysino)-D-fructose in the cytosol. _ASPARTASE_RXN_Teas, encoded by EG10095.
- 1-deoxy-1-(N6-lysino)-D-fructose + L-Citrulline + ATP → PROTON cy + N(omega)-(L-Arginino)succinate + Diphosphate + AMP in the cytosol. _ARGSUCCINSYN_RXN_Teas, encoded by G-294 or YOL058W or HS05425.
- N(omega)-(L-Arginino)succinate → L-Arginine + Fumarate in the cytosol. _ARGSUCCINLYA_RXN_Teas, encoded by G-295 or YHR018C or HS10034 or EG11223.
- H2O + L-Arginine → Urea + Ornithine in the cytosol. _ARGINASE_RXN_Teas, encoded by G-288 or HS04231 or HS01388 or YPL111W or G-9005 or AT4G08900 or G-11434 or G-11435.
- Ornithine + Carbamoyl phosphate ⇌ PROTON cy + L-Citrulline + Phosphate in the cytosol. _ORNCARBAMTRANSFER_RXN_Teas, encoded by G-293 or G-185 or G-149 or YJL088W or HS00516 or AT1G75330 or G-17817 or EG10067 or EG10069.
- PROTON cy + N-Acetyl-L-glutamyl 5-phosphate + NADPH ⇌ N-Acetyl-L-glutamate 5-semialdehyde + NADP+ + Phosphate in the cytosol. _N_ACETYLGLUTPREDUCT_RXN_Teas, encoded by G-291 or YER069W or EG10065.
- D-Ribulose 5-phosphate + ATP ⇌ PROTON cy + D-Ribulose 1,5-bisphosphate + ADP in the cytosol. _PHOSPHORIBULOKINASE_RXN_Teas, encoded by G-396 or AT1G32060.
- CO2 + D-Ribulose 1,5-bisphosphate + H2O → 2 3-Phospho-D-glycerate + 2 PROTON cy in the cytosol. _RIBULOSE_BISPHOSPHATE_CARBOXYLASE_RXN_Teas, encoded by G-526 or G-527 or G-10107 or G-10114 or AT5G38430 or AT1G67090 or AT5G38410 or ATCG00490 or AT5G38420. Closed in the default model.
- 3-Phospho-D-glycerate + NAD+ ⇌ PROTON cy + 3-Phosphohydroxypyruvate + NADH in the cytosol. _PGLYCDEHYDROG_RXN_Teas, encoded by G-7941 or AT1G17745 or HS01776 or G-58360 or EG10944.
- L-Glutamate + 3-Phosphohydroxypyruvate ⇌ O-Phospho-L-serine + 2-Oxoglutarate in the cytosol. _PSERTRANSAM_RXN_Teas, encoded by G-7964 or AT4G35630 or G-12236 or G-12235 or HS05946 or G-58361 or EG10946.
- PROTON cy + 2-Oxoglutarate → Succinic semialdehyde + CO2 in the cytosol. _RXN_7774_Teas, encoded by G-10533 or G-14847.
- Succinic semialdehyde + NADP+ + H2O → Succinate + NADPH + 2 PROTON cy in the cytosol. _SUCCSEMIALDDEHYDROG_RXN_Teas, encoded by G185E-4354 or G-12089 or G-14848 or G-14940 or EG11329.
- 3-Phospho-D-glyceroyl phosphate + NADPH + PROTON cy → Glyceraldehyde 3-phosphate + Phosphate + NADP+ in the cytosol. _12113_RXN_Teas, encoded by AT3G26650.
- Dihydroxyacetone phosphate ⇌ Glyceraldehyde 3-phosphate in the cytosol. _TRIOSEPISOMERIZATION_RXN_Teas, encoded by G-401 or G-221 or G-199 or G-9174 or AT3G55440 or G-9939 or G-9940 or G-11104 or G-11158 or HS03441 or EG11015.
- 1,6-di-O-phosphono-beta-D-fructofuranose ⇌ Dihydroxyacetone phosphate + Glyceraldehyde 3-phosphate in the cytosol. _F16ALDOLASE_RXN_Teas, encoded by G-402 or G-403 or G-198 or G-9173 or G-17679 or G-17678 or G-9937 or G-11159 or G-11161 or HS03200 or HS07647 or HS06234 or EG10282 or G7129.
- Dihydroxyacetone phosphate + D-Erythrose 4-phosphate ⇌ Sedoheptulose 1,7-bisphosphate in the cytosol. _SEDOBISALDOL_RXN_Teas, encoded by G-402 or G-403 or EG10282.
- H2O + Sedoheptulose 1,7-bisphosphate → Sedoheptulose 7-phosphate + Phosphate in the cytosol. _SEDOHEPTULOSE_BISPHOSPHATASE_RXN_Teas, encoded by G-11888.
- Sedoheptulose 7-phosphate + Glyceraldehyde 3-phosphate ⇌ D-Ribose 5-phosphate + D-Xylulose 5-phosphate in the cytosol. _1TRANSKETO_RXN_Teas, encoded by G-404 or G-165 or EG12100 or EG11427.
- D-Ribose 5-phosphate ⇌ D-Ribulose 5-phosphate in the cytosol. _RIB5PISOM_RXN_Teas, encoded by G-395 or EG11827 or EG11443.
- D-Xylulose 5-phosphate ⇌ D-Ribulose 5-phosphate in the cytosol. _RIBULP3EPIM_RXN_Teas, encoded by G-394 or G-164 or G-7583 or M004.
- D-Ribulose 5-phosphate ⇌ D-Arabinose 5-phosphate in the cytosol. _DARAB5PISOM_RXN_Teas, encoded by AT3G54690 or EG10973 or G7662.
- D-Arabinose 5-phosphate ⇌ 5-O-phosphonato-D-arabinofuranose in the cytosol. _RXN_16804_Teas, no gene assigned.
- 5-O-phosphonato-D-arabinofuranose + H2O + Phosphoenolpyruvate → 3-deoxy-8-O-phosphono-alpha-D-manno-oct-2-ulopyranosonic acid + Phosphate in the cytosol. _KDO_8PSYNTH_RXN_Teas, encoded by AT1G79500 or EG10518.
- 3-deoxy-8-O-phosphono-alpha-D-manno-oct-2-ulopyranosonic acid + H2O → 3-Deoxy-D-manno-2-octulosonate + Phosphate in the cytosol. _KDO_8PPHOSPHAT_RXN_Teas, encoded by GCQ7-3299.
- 3-Deoxy-D-manno-2-octulosonate + CTP ⇌ CMP-3-deoxy-alpha-D-manno-octulosonic acid + Diphosphate in the cytosol. _CPM_KDOSYNTH_RXN_Teas, encoded by G-9254 or EG10519.
- CMP-3-deoxy-alpha-D-manno-octulosonic acid + KDO-lipid IV(A) ⇌ KDO(2)-lipid IV(A) + CMP + PROTON cy in the cytosol. _KDOTRANS2_RXN_Teas, encoded by G-11884 or G-11886 or EG10520.
- PROTON cy + N-((R)-4-Phosphopantothenoyl)-L-cysteine → (2R)-2-Hydroxy-N-(3-((2-mercaptoethyl)amino)-3-oxopropyl)-3,3-dimethyl-4-(phosphonooxy)butanamide + CO2 in the cytosol. _P_PANTOCYSDECARB_RXN_Teas, encoded by AT3G18030 or YKR072C or YOR054C or YKL088W or HS13735 or EG10004.
- PROTON cy + (2R)-2-Hydroxy-N-(3-((2-mercaptoethyl)amino)-3-oxopropyl)-3,3-dimethyl-4-(phosphonooxy)butanamide + ATP → Dephospho-CoA + Diphosphate in the cytosol. _PANTEPADENYLYLTRAN_RXN_Teas, encoded by AT2G18250 or YGR277C or HS00931 or EG11190.
- Dephospho-CoA + ATP → PROTON cy + CoA + ADP in the cytosol. _DEPHOSPHOCOAKIN_RXN_Teas, encoded by AT2G27490 or YDR196C or HS00931 or EG12312.
- 4-Phospho-L-aspartate + NADPH + PROTON cy ⇌ L-Aspartate 4-semialdehyde + Phosphate + NADP+ in the cytosol. _ASPARTATE_SEMIALDEHYDE_DEHYDROGENASE_RXN_Teas, encoded by G-55013 or G-5064 or AT1G14810 or G-12137 or G-58241 or EG10088.
- L-Aspartate 4-semialdehyde + L-Glutamate → L-2,4-Diaminobutanoate + 2-Oxoglutarate in the cytosol. _R101_RXN_Teas, encoded by G-130 or G-18 or G-11721 or G-11911 or G-12135 or G-58273.
- CO2 + PROTON cy + 2 Reduced ferredoxin + Succinyl-CoA ⇌ 2-Oxoglutarate + CoA + 2 Oxidized ferredoxin in the cytosol. _2_OXOGLUTARATE_SYNTHASE_RXN_Teas, encoded by HP0591 or HP0590 or HP0589 or HP0588 or G-9205 or G-9204 or G-9742 or G-9741 or G-9740 or G-9739 or G185E-6687 or G185E-6686 or G-9244.
- (2S,3S)-2-amino-3-methylbutanedioate + 2-Oxoglutarate ⇌ L-Glutamate + (2S)-2-methyl-3-oxobutanedioic acid in the cytosol. _RXN_7751_Teas, no gene assigned.
- L-Glutamate + Acetyl-CoA → PROTON cy + N-Acetyl-L-glutamate + CoA in the cytosol. _N_ACETYLTRANSFER_RXN_Teas, encoded by G-289 or YJL071W or G18NG-12357 or YMR062C or EG10063.
- N-Acetyl-L-glutamate + ATP ⇌ N-Acetyl-L-glutamyl 5-phosphate + ADP in the cytosol. _ACETYLGLUTKIN_RXN_Teas, encoded by G-290 or YER069W or EG10064.
- Meso-2,6-Diaminoheptanedioate + PROTON cy → L-Lysine + CO2 in the cytosol. _DIAMINOPIMDECARB_RXN_Teas, encoded by G-5081 or AT3G14390 or AT5G11880 or EG10549.
- OJZCATPXPWFLHF-HPUCEMLMSA-N + L-Lysine + ATP ⇌ PROTON cy + Phosphate + UDP-N-acetylmuramoyl-L-alanyl-gamma-D-glutamyl-L-lysine + ADP in the cytosol. _6327_RXN_Teas, encoded by G-9473 or G-12446.
- UDP-N-acetylmuramoyl-L-alanyl-gamma-D-glutamyl-L-lysine + D-Alanyl-D-alanine + ATP ⇌ PROTON cy + UDP-N-acetylmuramoyl-L-alanyl-D-glutamyl-L-lysyl-D-alanyl-D-alanine + Phosphate + ADP in the cytosol. _63210_RXN_Teas, encoded by G-9475.
- 6-Phospho-2-dehydro-D-gluconate + NADH + PROTON cy → 6-Phospho-D-gluconate + NAD+ in the cytosol. _11143_RXN_Teas, no gene assigned.
- 6-Phospho-D-gluconate + NAD+ → D-Ribulose 5-phosphate + CO2 + NADH in the cytosol. _6PGLUCONDEHYDROG_RXN_Teas, no gene assigned.
- D-Ribulose 5-phosphate + Formaldehyde → CPD-26 in the cytosol. _R10_RXN_Teas, encoded by G-3184 or G-3185 or G-3201 or G-44608.
- CPD-26 ⇌ Beta-D-Fructose 6-phosphate in the cytosol. _R12_RXN_Teas, encoded by G-3202 or G-3203 or G-44608.
- D-Glucose 6-phosphate ⇌ Beta-D-Fructose 6-phosphate in the cytosol. _PGLUCISOM_RXN_Teas, encoded by G-1641 or AT4G24620 or G-9931 or G-9935 or HS02693 or G-196 or G-14846 or YBR196C or G-9170 or G-12037 or G-3205 or G185E-5101 or G-58750 or EG10702.
- ATP + Beta-D-Fructose 6-phosphate → PROTON cy + ADP + 1,6-di-O-phosphono-beta-D-fructofuranose in the cytosol. _6PFRUCTPHOS_RXN_Teas, encoded by G-15965 or G-197 or G-9934 or HS06881 or HS07832 or HS00894 or G-17785 or YMR205C or YGR240C or EG10699 or EG10700.
- 1,6-di-O-phosphono-beta-D-fructofuranose + H2O → Beta-D-Fructose 6-phosphate + Phosphate in the cytosol. _F16BDEPHOS_RXN_Teas, encoded by G-405 or G-11888 or AT1G43670 or AT3G54050-WS or HS09189 or HS05462 or EG10727 or EG11239 or EG11245 or EG11517 or EG10283.
- Beta-D-Fructose 6-phosphate + Glyceraldehyde 3-phosphate ⇌ D-Erythrose 4-phosphate + D-Xylulose 5-phosphate in the cytosol. _2TRANSKETO_RXN_Teas, encoded by G-404 or G-165 or EG12100 or EG11427.
- Sedoheptulose 7-phosphate + Glyceraldehyde 3-phosphate ⇌ Beta-D-Fructose 6-phosphate + D-Erythrose 4-phosphate in the cytosol. _TRANSALDOL_RXN_Teas, encoded by EG11556.
- D-Erythrose 4-phosphate + NAD+ + H2O → 4-Phospho-D-erythronate + NADH + 2 PROTON cy in the cytosol. _ERYTH4PDEHYDROG_RXN_Teas, encoded by EG10368.
- 4-Phospho-D-erythronate + NAD+ ⇌ PROTON cy + 2-Oxo-3-hydroxy-4-phosphobutanoate + NADH in the cytosol. _ERYTHRON4PDEHYDROG_RXN_Teas, encoded by G0-9461.
- 2-Oxo-3-hydroxy-4-phosphobutanoate + L-Glutamate ⇌ O-Phospho-4-hydroxy-L-threonine + 2-Oxoglutarate in the cytosol. _PSERTRANSAMPYR_RXN_Teas, encoded by HS05946 or EG10946.
- 2-Oxoglutarate + Aminated-Amine-Donors ⇌ L-Glutamate + Deaminated-Amine-Donors in the cytosol. _RXN_12912_Teas, no gene assigned.
- L-Glutamate + N2-Acetyl-L-ornithine → N-Acetyl-L-glutamate + Ornithine in the cytosol. _GLUTAMATE_N_ACETYLTRANSFERASE_RXN_Teas, encoded by G-289 or YMR062C.
- N2-Acetyl-L-ornithine + H2O ⇌ Ornithine + Acetate in the cytosol. _ACETYLORNDEACET_RXN_Teas, encoded by G-298 or EG11286.
- ADP + Acetyl phosphate ⇌ ATP + Acetate in the cytosol. _ACETATEKIN_RXN_Teas, encoded by G-103 or G-383 or G-229 or G-154 or G-10260 or GIO2-1257 or STM2468 or STM2469 or G-58764 or EG11809 or EG10027.
- Precorrin 5 + (S)-S-adenosyl-L-methionine + H2O ⇌ Acetate + S-Adenosyl-L-homocysteine + Precorrin 6A + 2 PROTON cy in the cytosol. _R322_RXN_Teas, encoded by G-499.
- (S)-S-adenosyl-L-methionine + 2-heptaprenyl-3-methyl-5-hydroxy-6-methoxy-1,4-benzoquinol ⇌ PROTON cy + 2-[(2E,6E,10E,14E,18E,22E)-3,7,11,15,19,23,27-heptamethyloctacosa-2,6,10,14,18,22,26-heptaen-1-yl]-5,6-dimethoxy-3-methylbenzene-1,4-diol + S-Adenosyl-L-homocysteine in the cytosol. _RXN_9229_Teas, no gene assigned.
- (S)-S-adenosyl-L-methionine + 2-[(2E,6E,10E,14E,18E,22E)-3,7,11,15,19,23,27-heptamethyloctacosa-2,6,10,14,18,22,26-heptaen-1-yl]-6-methoxybenzene-1,4-diol ⇌ PROTON cy + 2-methoxy-3-methyl-6-all-trans-heptaprenyl-1,4-benzoquinol + S-Adenosyl-L-homocysteine in the cytosol. _RXN_9227_Teas, no gene assigned.
- (S)-S-adenosyl-L-methionine + 2-heptaprenyl-6-hydroxyphenol ⇌ PROTON cy + 2-[(2E,6E,10E,14E,18E,22E)-3,7,11,15,19,23,27-heptamethyloctacosa-2,6,10,14,18,22,26-heptaen-1-yl]-6-methoxyphenol + S-Adenosyl-L-homocysteine in the cytosol. _RXN_9225_Teas, no gene assigned.
- (S)-S-adenosyl-L-methionine + 2-methoxy-6-[(2E,6E,10E,14E,18E,22E,26E,30E)-3,7,11,15,19,23,27,31,35-nonamethylhexatriaconta-2,6,10,14,18,22,26,30,34-nonaen-1-yl]benzene-1,4-diol ⇌ PROTON cy + 2-methoxy-3-methyl-6-all-trans-nonaprenyl-1,4-benzoquinol + S-Adenosyl-L-homocysteine in the cytosol. _RXN_9242_Teas, no gene assigned.
- (S)-S-adenosyl-L-methionine + 3-demethylubiquinol-9 ⇌ PROTON cy + 2,3-dimethoxy-5-methyl-6-[(2E,6E,10E,14E,18E,22E,26E,30E)-3,7,11,15,19,23,27,31,35-nonamethylhexatriaconta-2,6,10,14,18,22,26,30,34-nonaen-1-yl]benzene-1,4-diol + S-Adenosyl-L-homocysteine in the cytosol. _21164_RXN_Teas, encoded by G-10586.
- (S)-S-adenosyl-L-methionine + 2-nonaprenyl-6-hydroxyphenol ⇌ PROTON cy + 2-methoxy-6-(all-trans-nonaprenyl)phenol + S-Adenosyl-L-homocysteine in the cytosol. _RXN_9240_Teas, no gene assigned.
- (S)-S-adenosyl-L-methionine + 2-decaprenyl-5-hydroxy-6-methoxy-3-methyl-1,4-benzoquinol ⇌ PROTON cy + Q10h2 + S-Adenosyl-L-homocysteine in the cytosol. _RXN_9237_Teas, encoded by HS05632 or G-55027.
- (S)-S-adenosyl-L-methionine + 2-[(2E,6E,10E,14E,18E,22E,26E,30E,34E)-3,7,11,15,19,23,27,31,35,39-decamethyltetraconta-2,6,10,14,18,22,26,30,34,38-decaen-1-yl]-6-methoxybenzene-1,4-diol ⇌ PROTON cy + 2-decaprenyl-6-methoxy-3-methyl-1,4-benzoquinol + S-Adenosyl-L-homocysteine in the cytosol. _RXN_9235_Teas, encoded by HS03347 or G-55028.
- (S)-S-adenosyl-L-methionine + 2-decaprenyl-6-hydroxyphenol ⇌ PROTON cy + 2-[(2E,6E,10E,14E,18E,22E,26E,30E,34E)-3,7,11,15,19,23,27,31,35,39-decamethyltetraconta-2,6,10,14,18,22,26,30,34,38-decaen-1-yl]-6-methoxyphenol + S-Adenosyl-L-homocysteine in the cytosol. _RXN_9233_Teas, encoded by G-55027.
- (S)-S-adenosyl-L-methionine + Malonyl-[acyl-carrier protein] ⇌ Malonyl-[acp] methyl ester + S-Adenosyl-L-homocysteine in the cytosol. _RXN_11475_Teas, encoded by EG10119.
- (S)-S-adenosyl-L-methionine + 2-Octaprenyl-6-hydroxyphenol ⇌ PROTON cy + 2-Octaprenyl-6-methoxyphenol + S-Adenosyl-L-homocysteine in the cytosol. _2_OCTAPRENYL_6_OHPHENOL_METHY_RXN_Teas, encoded by EG11143.
- 2-Octaprenyl-6-methoxyphenol + O2 + NADPH + PROTON cy → 2-Octaprenyl-6-methoxy-1,4-benzoquinol + H2O + NADP+ in the cytosol. _2_OCTAPRENYL_6_METHOXYPHENOL_HYDROX_RXN_Teas, encoded by G-55024 or EG11324.
- (S)-S-adenosyl-L-methionine + 2-Octaprenyl-6-methoxy-1,4-benzoquinol ⇌ PROTON cy + S-Adenosyl-L-homocysteine + 2-Octaprenyl-3-methyl-6-methoxy- 1,4-benzoquinol in the cytosol. _2_OCTAPRENYL_METHOXY_BENZOQ_METH_RXN_Teas, encoded by EG11473.
- (S)-S-adenosyl-L-methionine + 2-Octaprenyl-3-methyl-5-hydroxy-6-methoxy-1,4-benzoquinol ⇌ PROTON cy + Ubiquinol-8 + S-Adenosyl-L-homocysteine in the cytosol. _DHHB_METHYLTRANSFER_RXN_Teas, encoded by EG11143.
- (S)-S-adenosyl-L-methionine + NNXVOJHDIACVHI-DLNMIVMTSA-H ⇌ Precorrin 8 + S-Adenosyl-L-homocysteine + 2 PROTON cy in the cytosol. _RXN_13826_Teas, encoded by G-489.
- (S)-S-adenosyl-L-methionine + Precorrin 6B + PROTON cy ⇌ NNXVOJHDIACVHI-DLNMIVMTSA-H + S-Adenosyl-L-homocysteine + CO2 in the cytosol. _RXN_13824_Teas, encoded by G-489.
- (S)-S-adenosyl-L-methionine + 3,3',3'',3'''-[(12S,13S)-3,8,13,17-tetrakis(carboxymethyl)-13-methyl-5,10,12,13,20,24-hexahydroporphyrin-2,7,12,18-tetrayl]tetrapropanoic acid ⇌ S-Adenosyl-L-homocysteine + Dihydrosirohydrochlorin in the cytosol. _RXN_8675_Teas, encoded by G-508 or STM3477 or G-9411 or G3O-32035 or EG10188.
- (S)-S-adenosyl-L-methionine + Precorrin 4 ⇌ Precorrin 5 + S-Adenosyl-L-homocysteine + PROTON cy in the cytosol. _211133_RXN_Teas, encoded by G-498.
- (S)-S-adenosyl-L-methionine + Precorrin 3B ⇌ 2 PROTON cy + Precorrin 4 + S-Adenosyl-L-homocysteine in the cytosol. _211131_RXN_Teas, encoded by G-497.
- (S)-S-adenosyl-L-methionine + Dihydrosirohydrochlorin ⇌ PROTON cy + S-Adenosyl-L-homocysteine + Precorrin 3 A in the cytosol. _211130_RXN_Teas, encoded by G-509.
- (S)-S-adenosyl-L-methionine + Uroporphyrinogen III ⇌ PROTON cy + S-Adenosyl-L-homocysteine + 3,3',3'',3'''-[(12S,13S)-3,8,13,17-tetrakis(carboxymethyl)-13-methyl-5,10,12,13,20,24-hexahydroporphyrin-2,7,12,18-tetrayl]tetrapropanoic acid in the cytosol. _UROPORIIIMETHYLTRANSA_RXN_Teas, encoded by G-508 or G-9411 or STM3477 or G3O-32035 or EG10188.
- (S)-S-adenosyl-L-methionine + a cis,cis-delta19-37-C56:2-[acp] + H2O ⇌ a cis-delta19-37-hydroxy-38-methyl-C57:1-[acp] + S-Adenosyl-L-homocysteine + PROTON cy in the cytosol. _RXN1G_2527_Teas, encoded by G185E-4785.
- (S)-S-adenosyl-L-methionine + a trans-delta18-37-hydroxy-20,38-dimethyl-C58:1-[acp] ⇌ a trans-delta18-37-methoxy-20,38-dimethyl-C58:1-[acp] + S-Adenosyl-L-homocysteine + PROTON cy in the cytosol. _RXN_15342_Teas, encoded by G185E-4786.
- (S)-S-adenosyl-L-methionine + a cis-delta19-37-hydroxy-38-methyl-C57:1-[acp] ⇌ a cis-delta19-37-methoxy-38-methyl-C57:1-[acp] + S-Adenosyl-L-homocysteine + PROTON cy in the cytosol. _RXN_15340_Teas, encoded by G185E-4786.
- (S)-S-adenosyl-L-methionine + a cis-delta21-39-hydroxy-40-methyl-C59:1-[acp] ⇌ a trans-delta20-39-hydroxy-40-methyl-C60:1-[acp] + S-Adenosyl-L-homocysteine + PROTON cy in the cytosol. _RXN1G_3660_Teas, encoded by G185E-4788.
- (S)-S-adenosyl-L-methionine + a cis-delta21-39-oxo-40-methyl-C59:1-[acp] ⇌ a cis-keto-C60-meroacyl-[acp] + S-Adenosyl-L-homocysteine + PROTON cy in the cytosol. _RXN1G_3641_Teas, encoded by G185E-4787.
- (S)-S-adenosyl-L-methionine + a cis,cis-delta21,39-C58:2-[acp] + H2O ⇌ a cis-delta21-39-hydroxy-40-methyl-C59:1-[acp] + S-Adenosyl-L-homocysteine + PROTON cy in the cytosol. _RXN1G_3613_Teas, encoded by G185E-4785.
- (S)-S-adenosyl-L-methionine + a trans-delta18-37-methoxy-20,38-dimethyl-C58:1-[acp] ⇌ a trans-methoxy-C60-meroacyl-[acp] + S-Adenosyl-L-homocysteine + PROTON cy in the cytosol. _RXN1G_3256_Teas, encoded by G185E-4635.
- (S)-S-adenosyl-L-methionine + a cis-delta19-37-hydroxy-38-methyl-C57:1-[acp] ⇌ a trans-delta18-37-hydroxy-20,38-dimethyl-C58:1-[acp] + S-Adenosyl-L-homocysteine + PROTON cy in the cytosol. _RXN1G_3232_Teas, encoded by G185E-4788.
- (S)-S-adenosyl-L-methionine + a cis-delta19-37-methoxy-38-methyl-C57:1-[acp] ⇌ a cis-methoxy-C59-meroacyl-[acp] + S-Adenosyl-L-homocysteine + PROTON cy in the cytosol. _RXN1G_2544_Teas, encoded by G185E-4787.
- 2 (S)-S-adenosyl-L-methionine + a cis,cis-delta19,31-C50:2-[acp] ⇌ 2 S-Adenosyl-L-homocysteine + 2 PROTON cy + a C52-alpha-meroacyl-[acp] in the cytosol. _RXN1G_45_Teas, encoded by G185E-4787 or G185E-4597.
- (S)-S-adenosyl-L-methionine + Demethylated-methyl-acceptors ⇌ S-Adenosyl-L-homocysteine + Methylated-methyl-acceptors + PROTON cy in the cytosol. _RXN_7605_Teas, no gene assigned.
- S-Adenosyl-L-homocysteine + H2O ⇌ L-Homocysteine + Adenosine in the cytosol. _ADENOSYLHOMOCYSTEINASE_RXN_Teas, encoded by G-6562 or HS02273.
- L-Cystathionine ⇌ 2amac + L-Homocysteine in the cytosol. _RXN_15131_Teas, no gene assigned.
- 2amac ⇌ 2-iminiopropanoate in the cytosol. _RXN_15124_Teas, encoded by G-6543 or HS05952 or HS06616 or EG10990 or G7624 or EG10930 or EG11623 or AT4G23600 or G-7984 or HS04050 or G7622 or EG10193 or EG10192 or EG11005 or G-17745 or EG10249 or G-7983 or HS06422 or G-11453 or G-12196 or G-12230 or EG10564 or EG10583 or G7038 or YGL184C or G-58293 or YFR055W or AT3G57050.
- 2-iminiopropanoate + H2O → Pyruvate + Ammonia in the cytosol. _RXN_15127_Teas, encoded by STM4458.
- Pyruvate + NADH + PROTON cy → D-Lactate + NAD+ in the cytosol. _DLACTDEHYDROGNAD_RXN_Teas, encoded by G-6662 or G-9945 or G-11851 or GIO2-1460 or G592.
- Pyruvate + CoA → Formate + Acetyl-CoA in the cytosol. _PYRUVFORMLY_RXN_Teas, encoded by G-9371 or G-9974 or G-15453 or EG10701 or G7627.
- Acetyl-CoA + H2O + Oxaloacetate → Citrate + CoA + PROTON cy in the cytosol. _CITSYN_RXN_Teas, encoded by HP0026 or G185E-5050 or HS00768 or G-12149 or AT2G44350 or G-12552 or G-15977 or YPR001W or EG10402.
- Citrate ⇌ Cis-Aconitate + H2O in the cytosol. _ACONITATEDEHYDR_RXN_Teas, encoded by G185E-5659 or G-10385 or G-10384 or G-12154 or AT4G35830 or HS02077 or HS04597 or YLR304C or EG12316 or EG11325.
- Cis-Aconitate + H2O ⇌ (+)-threo-isocitric acid in the cytosol. _ACONITATEHYDR_RXN_Teas, encoded by G185E-5659 or AT4G35830 or HS04597 or HS02077 or YLR304C or EG12316 or EG11325.
- (+)-threo-isocitric acid ⇌ Glyoxylate + Succinate in the cytosol. _ISOCIT_CLEAV_RXN_Teas, encoded by AT3G21720 or G185E-4594 or EG10022.
- Acetyl-CoA + H2O + Glyoxylate → PROTON cy + L-Malate + CoA in the cytosol. _MALSYN_RXN_Teas, encoded by G185E-6032 or AT5G03860 or YNL117W or YIR031C or G-16070 or HS04862 or EG20080 or EG10023.
- L-Malate + NAD+ → Pyruvate + CO2 + NADH in the cytosol. _11139_RXN_Teas, encoded by EG10948 or G-44091 or G-17799 or YKL029C.
- H2O + Pyruvate + ATP ⇌ 2 PROTON cy + Phosphate + Phosphoenolpyruvate + AMP in the cytosol. _PEPSYNTH_RXN_Teas, encoded by G-58335 or EG10759.
- Shikimate 5-phosphate + Phosphoenolpyruvate ⇌ 5-O-(1-Carboxyvinyl)-3-phosphoshikimate + Phosphate in the cytosol. _25119_RXN_Teas, encoded by G-284 or YDR127W or EG10073.
- 5-O-(1-Carboxyvinyl)-3-phosphoshikimate → Phosphate + Chorismate in the cytosol. _CHORISMATE_SYNTHASE_RXN_Teas, encoded by G-285 or EG10075.
- Chorismate → 3-[(1-carboxylatovinyl)oxy]benzoate + H2O in the cytosol. _RXN_12345_Teas, encoded by G-12801 or G-17743 or G-11332.
- (S)-S-adenosyl-L-methionine + 3-[(1-carboxylatovinyl)oxy]benzoate + H2O ⇌ 3-{3-[(2R,3S,4R,5R)-5-(6-amino-9H-purin-9-yl)-3,4-dihydroxytetrahydrofuran-2-yl]propanoyl}benzoic acid + L-Methionine + Bicarbonate + PROTON cy in the cytosol. _RXN_15264_Teas, encoded by G-17947.
- 3-{3-[(2R,3S,4R,5R)-5-(6-amino-9H-purin-9-yl)-3,4-dihydroxytetrahydrofuran-2-yl]propanoyl}benzoic acid + H2O → De-hypoxanthine futalosine + Adenine in the cytosol. _RXN_12346_Teas, encoded by G-12800 or G-44284 or HP0089.
- Deoxyadenosine + Phosphate ⇌ Adenine + 2-Deoxy-alpha-D-ribose 1-phosphate in the cytosol. _DEOXYADENPHOSPHOR_RXN_Teas, encoded by EG10222.
- 2-Deoxy-alpha-D-ribose 1-phosphate → 2-Deoxy-D-ribose 5-phosphate in the cytosol. _D_PPENTOMUT_RXN_Teas, encoded by HS09924 or EG10220.
- 2-Deoxy-D-ribose 5-phosphate ⇌ Glyceraldehyde 3-phosphate + Acetaldehyde in the cytosol. _DEOXYRIBOSE_P_ALD_RXN_Teas, encoded by G-80403 or EG10221.
- Acetaldehyde + NADH + PROTON cy ⇌ Ethanol + NAD+ in the cytosol. _ALCOHOL_DEHYDROG_RXN_Teas, encoded by HS08983 or G-8608 or G-9977 or G-11534 or G-11535 or G-11540 or G-101 or G-14976 or GIO2-535 or YOL086C or YMR303C or YMR083W or YBR145W or G18NG-9876 or STM2461 or EG10031 or G6775.
- Acetyl-CoA + NADH + PROTON cy ⇌ Acetaldehyde + CoA + NAD+ in the cytosol. _ACETALD_DEHYDROG_RXN_Teas, encoded by G-80416 or G-101 or G-521 or G-8866 or G-9793 or GIO2-535 or STM2463 or EG10031 or M014 or G7285.
- (2R,3S)-3-(2-amino-4-oxo-3,4,7,8-tetrahydropteridin-6-yl)-2,3-dihydroxypropyl tetrahydrogen triphosphate + H2O ⇌ Acetaldehyde + 6-carboxy-5,6,7,8-tetrahydropterin + Inorganic triphosphate + 2 PROTON cy in the cytosol. _RXN0_5507_Teas, encoded by BSU13730 or G7431.
- (4S)-4-hydroxy-2-ketopentanoate ⇌ Acetaldehyde + Pyruvate in the cytosol. _MHPELY_RXN_Teas, encoded by G-2484 or G-8863 or G-520 or G-9791 or G6205.
- 5-deoxyribulose 1-phosphate ⇌ Dihydroxyacetone phosphate + Acetaldehyde in the cytosol. _RXN_21316_Teas, encoded by G-80669 or G-80668.
- Dihydroxyacetone phosphate + NADH + PROTON cy ⇌ Glycerol 3-phosphate + NAD+ in the cytosol. _GLYC3PDEHYDROGBIOSYN_RXN_Teas, encoded by G-14980 or G-55147 or EG20091.
- Acyl-CoA + Glycerol 3-phosphate ⇌ 1 Acyl sn glycerol 3 phosphate + CoA in the cytosol. _RXN_1381_Teas, encoded by YKR067W or G3O-4104 or AT5G60620 or HS04350 or EG10740.
- Acyl-CoA + 1 Acyl sn glycerol 3 phosphate ⇌ a 1,2-diacyl-sn-glycerol 3-phosphate + CoA in the cytosol. _RXN_1623_Teas, encoded by LAT1 or G-9398 or HS00452 or HS09762 or HS09990 or HS08470 or HS08034 or YDL052C or EG11377.
- CTP + a 1,2-diacyl-sn-glycerol 3-phosphate + PROTON cy ⇌ CDP-diacylglycerol(2-) + Diphosphate in the cytosol. _CDPDIGLYSYN_RXN_Teas, encoded by AT1G62430 or AT5G04490 or HS08895 or HS02232 or G-44706 or EG10139.
- CDP-diacylglycerol(2-) + Glycerol 3-phosphate ⇌ CMP + Phosphatidylglycerophosphate (Ecoli) + PROTON cy in the cytosol. _PHOSPHAGLYPSYN_RXN_Teas, encoded by AT2G39290 or AT3G55030 or HS01560 or G-44705 or EG10706.
- Phosphatidylglycerophosphate (Ecoli) + H2O ⇌ 1,2-diacyl-sn-glycero-3-phospho-(1'-sn-glycerol) + Phosphate in the cytosol. _PGPPHOSPHA_RXN_Teas, encoded by G-44708 or EG10705 or EG11371 or EG10704.
- 1,2-diacyl-sn-glycero-3-phospho-(1'-sn-glycerol) + L-1-PHOSPHATIDYL-ETHANOLAMINE ⇌ Cardiolipin + Ethanolamine in the cytosol. _RXN0_7012_Teas, encoded by G6551.
- 8e-06 Phosphatidylserine + 0.000107006 L-1-PHOSPHATIDYL-ETHANOLAMINE + 3.5e-06 16:1 + 1.1e-05 Cardiolipin + 3.46667e-05 1,2-diacyl-sn-glycero-3-phospho-(1'-sn-glycerol) → Phospholipids in the cytosol. _BM_Phospholipids_Teas, no gene assigned.
- 0.73224 Amino_Acids + 0.73224 FAME + 0.73224 Phospholipids + 0.73224 Intracellular_Metabolites + 0.73224 Cofactors + 0.73224 Peptidoglycan + 0.73224 RNA + 0.73224 DNA + 0.73224 Ectoine + 0.73224 Carbohydrates + 0.0063 ATP + 0.0063 H2O + 0.001 NADPH + 0.002 NADH → biomass + 0.0063 ADP + 0.0063 Phosphate + 0.00772769 PROTON cy + 0.001 NADP+ + 0.002 NAD+ in the cytosol. _BIOMASS_Teas, no gene assigned.
- DTTP + 1-O-phosphono-alpha-D-glucopyranose + PROTON cy ⇌ DTDPglucose + Diphosphate in the cytosol. _DTDPGLUCOSEPP_RXN_Teas, encoded by G-14788 or G-14824 or G-14872 or G-14873 or G-14891 or G-15268 or G-15349 or G-16079 or G-17639 or G-17851 or G-17882 or G-27219 or G-12396 or G-44102 or G-44655 or G-58749 or EG11454 or EG11978.